One subsystem of No description (dengxiao01/model_contorl), a genome-scale metabolic model of Shewanella oneidensis MR-1: 3 reactions and 4 genes.
The model file names no subsystems; reactions are grouped by the subsystem or pathway that their identifiers have in BiGG, VMH, KEGG or MetaCyc, so a group may be only a fragment of its pathway.

1. mnxr102097, EC 1.1.1.38, 1.1.1.40, 4.1.1.112, 4.1.1.3, 4.1.1.32, 4.1.2.52, 4.1.3.16, 4.1.3.17, 4.1.3.39, 4.4.1.1
   CO2 + pyruvate <=> H(+) + oxaloacetate  (generic compartment 1)
   Genes: maeA;SO_3855 or SO_2567

2. mnxr190571, EC 6.2.1.1, 6.2.1.17
   acetyl-CoA + diphosphate + AMP <=> acetate + ATP + CoA  (generic compartment 1)
   Genes: acsA;acs;SO_2743

3. mnxr95269, EC 2.7.2.1, 2.7.2.15, 2.7.2.2
   acetate + ATP <=> acetyl phosphate + ADP  (generic compartment 1)
   Genes: ackA;SO_2915

Subsystem: Pyruvate metabolism